Arnold2014_WT_cold_Loopless_Cyclic (HAHerrmann/FluxSamplingCol0Fum2): tricarboxylic acid cycle, glyoxylate cycle
Organism: Arabidopsis thaliana
4 reactions and 8 genes.

1. Mal dehydrogenase, EC 1.1.1.37
   Malate + NAD+ <=> H+, proton + Oxaloacetate + NADH  (mitochondrion)
   Genes: mMDH1 [AT1G53240] or MDH [AT3G47520] or mMDH2 [AT3G15020]

2. Cit synthase, EC 2.3.3.1
   Oxaloacetate + Acetyl-Coenzyme A + H2O, water => CoA + H+, proton + Citrate  (mitochondrion)
   Genes: ATCS [AT2G44350] or CSY5 [AT3G60100]

3. Aconitase dehydration, EC 4.2.1.3
   Citrate => H2O, water + cis-Aconitate  (mitochondrion)
   Genes: ACO1 [AT4G35830] or ACO3 [AT2G05710] or ACO2 [AT4G26970] Closed in the default model.

4. Aconitase hydration, EC 4.2.1.3
   cis-Aconitate + H2O, water => Isocitrate  (mitochondrion)
   Genes: ACO1 [AT4G35830] or ACO3 [AT2G05710] or ACO2 [AT4G26970]

Genes: ATCS, CSY5, ACO1, ACO3, ACO2, mMDH1, MDH, mMDH2